bg11-EX_photon_e:478.046-control_6h_30Context_Model (extrevaro/e-merlin): Glutamate metabolism
Organism: an organism or community that the file does not name
5 reactions and 7 genes.
The model file names no subsystems; reactions are grouped by the subsystem or pathway that their identifiers have in BiGG, VMH, KEGG or MetaCyc, so a group may be only a fragment of its pathway.

1. Glutaminase (GLUN), EC 1.4.1.13, 1.4.7.1, 3.5.1.2
   H2O + L-Glutamine -> L-Glutamate + Ammonium  (cytosol)
   Genes: SGL_RS09060

2. Glutamate Decarboxylase (GLUDC), EC 4.1.1.15
   H+ + L-Glutamate -> CO2 + 4-Aminobutanoate  (cytosol)
   Genes: SGL_RS04385

3. Glutamate dehydrogenase (NADP) (GLUDy), EC 1.4.1.13, 1.4.1.3, 1.4.1.4
   H2O + NADP+ + L-Glutamate <-> H+ + NADPH + 2-Oxoglutarate + Ammonium  (cytosol)
   Genes: SGL_RS16330

4. Glutamate synthase  NADH2 (GLUSx), EC 1.4.1.14
   H+ + NADH + 2-Oxoglutarate + L-Glutamine -> NAD+ + 2 L-Glutamate  (cytosol)
   Genes: SGL_RS02895 and SGL_RS04160

5. Glutamine synthetase (GLNS), EC 6.3.1.2
   ATP C10H12N5O13P3 + L-Glutamate + Ammonium -> ADP C10H12N5O10P2 + H+ + Phosphate + L-Glutamine  (cytosol)
   Genes: SGL_RS04340 or SGL_RS11925

Genes: SGL_RS09060, SGL_RS04385, SGL_RS16330, SGL_RS02895, SGL_RS04160, SGL_RS04340, SGL_RS11925